Pyruvate metabolism in an organism or community that the file does not name
Subsystem of Leaf299 (apachecolab/GEM-Generation-Pipeline), a genome-scale metabolic model of an organism or community that the file does not name. It holds 21 reactions and 29 genes.

reaction | equation | compartment | EC | gene rule | PMID
ALCD19: Alcohol dehydrogenase (glycerol) | D-Glyceraldehyde + H+ + NADH ⇌ Glycerol + NAD+ | cytosol | 1.1.1.21, 1.1.1.72 | WP_055790126.1 | -
ALCD22_L: Alcohol dehydrogenase (L-lactaldehyde) | L-Lactaldehyde + NAD+ ⇌ H+ + Methylglyoxal + NADH | cytosol | 1.1.1.21, 1.1.1.6, 1.1.1.78 | WP_055794262.1 | -
ALR2: Aldose reductase (methylglyoxal) | H+ + Methylglyoxal + NADPH → Acetol cytosol + NADP+ | cytosol | 1.1.1.- | WP_055784589.1 or WP_055786074.1 or WP_055787949.1 or WP_055788238.1 or WP_055792455.1 or WP_055793842.1 or WP_055794370.1 | -
ALR3: Aldose reductase (acetol) | Acetol cytosol + H+ + NADPH → (S)-Propane-1,2-diol + NADP+ | cytosol | - | - | -
GLYOX_1: Glyoxalase I; Ni-dependent | (R)-S-Lactoylglutathione ⇌ Reduced glutathione + Methylglyoxal | cytosol | 4.4.1.5 | WP_055785658.1 | -
LGTHL: Lactoylglutathione lyase | Reduced glutathione + Methylglyoxal → (R)-S-Lactoylglutathione | cytosol | 4.4.1.5 | WP_055785658.1 | -
ALDD31: Aminoacetaldehyde oxidation | Aminoacetaldehyde + H_2O + NAD+ ⇌ Glycine + 2 H+ + NADH | cytosol | - | WP_055790089.1 | -
ALDD31_1: Aldehyde dehydrogenase  aminoacetaldehyde  NAD | Aminoacetaldehyde C2H5NO + H_2O + NAD+ → Glycine + 2 H+ + NADH | cytosol | - | WP_082481176.1 | -
DHAPT: Dihydroxyacetone phosphotransferase | Dihydroxyacetone + Phosphoenolpyruvate → Dihydroxyacetone phosphate + Pyruvate | cytosol | 2.7.1.121 | WP_055787137.1 or (WP_055791684.1 and WP_055791687.1 and WP_055791690.1) | -
MGSA: Methylglyoxal synthase | Dihydroxyacetone phosphate → Methylglyoxal + Phosphate | cytosol | 4.2.3.3 | WP_157603047.1 (can also be spontaneous) | -
ACHBS: 2-aceto-2-hydroxybutanoate synthase | 2-Oxobutanoate + H+ + Pyruvate → (S)-2-Aceto-2-hydroxybutanoate + CO_2 | cytosol | 2.2.1.6 | WP_055793566.1 or WP_055793568.1 | -
PPC: Phosphoenolpyruvate carboxylase | CO_2 + H_2O + Phosphoenolpyruvate → H+ + Oxaloacetate + Phosphate | cytosol | 4.1.1.31 | WP_055795024.1 | -
LDH_D: D-lactate dehydrogenase | D-Lactate + NAD+ ⇌ H+ + NADH + Pyruvate | cytosol | 1.1.1.28 | - | -
POX: Pyruvate oxidase | H_2O + Pyruvate + Ubiquinone-8 → Acetate + CO_2 + Ubiquinol-8 | cytosol | - | WP_055786193.1 | -
ACKr: Acetate kinase | Acetate + ATP ⇌ Acetyl phosphate + ADP | cytosol | 2.7.2.1, 2.7.2.15 | WP_055791212.1 | -
PTAr: Phosphotransacetylase | Acetyl-CoA + Phosphate ⇌ Acetyl phosphate + CoA | cytosol | 2.3.1.8 | WP_055791210.1 | -
LCADi: Lactaldehyde dehydrogenase | H_2O + L-Lactaldehyde + NAD+ → 2 H+ + L-Lactate + NADH | cytosol | 1.2.1.22 | WP_055790108.1 or WP_082481176.1 or WP_082481609.1 | -
L_LACD: L LACD | 2 Ferricytochrome c C42H52FeN8O6S2 + L-Lactate → 2 Ferrocytochrome c C42H53FeN8O6S2 + Pyruvate | cytosol | - | WP_055786930.1 or WP_055791704.1 | -
L_LACD2: L-Lactate dehydrogenase (ubiquinone) | L-Lactate + Ubiquinone-8 → Pyruvate + Ubiquinol-8 | cytosol | 1.1.2.3 | WP_055791704.1 | -
L_LACD3: L-Lactate dehydrogenase (menaquinone) | L-Lactate + Menaquinone 8 → Menaquinol 8 + Pyruvate | cytosol | 1.1.2.3 | WP_055791704.1 | -
OXGDC: 2 oxoglutarate decarboxylase | 2-Oxoglutarate + H+ → CO_2 + Succinic semialdehyde | cytosol | 4.1.1.71 | WP_055790506.1 or WP_082481030.1 | -